One subsystem of AGORA2 Bacteroides vulgatus ERR2221206, a genome-scale metabolic model of Bacteroides vulgatus ERR2221206, version 2.01: 12 reactions and 8 genes.

1. 1-deoxy-D-xylulose 5-phosphate synthase, EC 4.1.3.37
   Glyceraldehyde 3-phosphate + proton + Pyruvate => Carbon dioxide + 1-deoxy-D-xylulose 5-phosphate  (cytosol)
   Genes: ERR2221206.contigs.RAST.CDS.621 or ERR2221206.contigs.RAST.CDS.3464

2. 1-deoxy-D-xylulose reductoisomerase, reversible, EC 1.1.1.267
   1-deoxy-D-xylulose 5-phosphate + proton + Nicotinamide adenine dinucleotide phosphate - reduced <=> 2-C-methyl-D-erythritol 4-phosphate + Nicotinamide adenine dinucleotide phosphate  (cytosol)
   Genes: ERR2221206.contigs.RAST.CDS.1825

3. 2-C-methyl-D-erythritol 4-phosphate cytidylyltransferase, EC 2.7.7.60
   2-C-methyl-D-erythritol 4-phosphate + CTP + proton => 4-(cytidine 5-diphospho)-2-C-methyl-D-erythritol + Diphosphate  (cytosol)
   Genes: ERR2221206.contigs.RAST.CDS.113

4. 4-(cytidine 5-diphospho)-2-C-methyl-D-erythritol kinase, EC 2.7.1.148
   4-(cytidine 5-diphospho)-2-C-methyl-D-erythritol + ATP => 2-phospho-4-(cytidine 5-diphospho)-2-C-methyl-D-erythritol + ADP + proton  (cytosol)
   Genes: ERR2221206.contigs.RAST.CDS.1175

5. 2-C-methyl-D-erythritol 2,4-cyclodiphosphate synthase, EC 4.6.1.12
   2-phospho-4-(cytidine 5-diphospho)-2-C-methyl-D-erythritol => 2-C-methyl-D-erythritol 2,4-cyclodiphosphate + CMP  (cytosol)
   Genes: ERR2221206.contigs.RAST.CDS.1812

6. 2C-methyl-D-erythritol 2,4 cyclodiphosphate dehydratase, EC 1.17.7.1
   2-C-methyl-D-erythritol 2,4-cyclodiphosphate + Nicotinamide adenine dinucleotide - reduced => 1-hydroxy-2-methyl-2-(E)-butenyl 4-diphosphate + Water + Nicotinamide adenine dinucleotide  (cytosol)
   Genes: ERR2221206.contigs.RAST.CDS.2659

7. 1-hydroxy-2-methyl-2-(E)-butenyl 4-diphosphate reductase (dmpp), EC 1.17.1.2
   1-hydroxy-2-methyl-2-(E)-butenyl 4-diphosphate + proton + Nicotinamide adenine dinucleotide - reduced => Dimethylallyl diphosphate + Water + Nicotinamide adenine dinucleotide  (cytosol)
   Genes: ERR2221206.contigs.RAST.CDS.1562

8. 4-hydroxy-3-methylbut-2-enyl diphosphate reductase (NADP), reversible, EC 1.17.1.2
   1-hydroxy-2-methyl-2-(E)-butenyl 4-diphosphate + proton + Nicotinamide adenine dinucleotide phosphate - reduced <=> Dimethylallyl diphosphate + Water + Nicotinamide adenine dinucleotide phosphate  (cytosol)
   Genes: ERR2221206.contigs.RAST.CDS.1562

9. 1-hydroxy-2-methyl-2-(E)-butenyl 4-diphosphate reductase (ipdp), EC 1.17.1.2
   1-hydroxy-2-methyl-2-(E)-butenyl 4-diphosphate + proton + Nicotinamide adenine dinucleotide - reduced => Water + Isopentenyl diphosphate + Nicotinamide adenine dinucleotide  (cytosol)
   Genes: ERR2221206.contigs.RAST.CDS.1562

10. all-trans-Heptaprenyltransferase, EC 2.5.1.90
   all-trans-Heptaprenyl diphosphate + Isopentenyl diphosphate => all-trans-Octaprenyl diphosphate + Diphosphate  (cytosol)

11. prenyl transferase, EC 2.5.1.30
   Farnesyl diphosphate + 4 Isopentenyl diphosphate => all-trans-Heptaprenyl diphosphate + 4 Diphosphate  (cytosol)

12. isopentenyl-diphosphateNAD(P)+ oxidoreductase, EC 1.17.1.2
   1-hydroxy-2-methyl-2-(E)-butenyl 4-diphosphate + proton + Nicotinamide adenine dinucleotide phosphate - reduced => Water + Isopentenyl diphosphate + Nicotinamide adenine dinucleotide phosphate  (cytosol)
   Genes: ERR2221206.contigs.RAST.CDS.1562

Genes: ERR2221206.contigs.RAST.CDS.1175, ERR2221206.contigs.RAST.CDS.1562, ERR2221206.contigs.RAST.CDS.1825, ERR2221206.contigs.RAST.CDS.621, ERR2221206.contigs.RAST.CDS.3464, ERR2221206.contigs.RAST.CDS.2659, ERR2221206.contigs.RAST.CDS.1812, ERR2221206.contigs.RAST.CDS.113

Subsystem: Terpenoid backbone biosynthesis